Organism: Bacteroides fluxus YIT 12057
Category: Metabolite Pathway / Metabolic
Propagated by homology from SMP0000834

## Description
This pathway shows the biosynthesis of methionine, which is an energy-costly process. Lysine biosynthesis produces L-Aspartate-semialdehyde, which later on is catalyzed to L-homoserine by bifunctional aspartokinase (also named homoserine dehydrogenase) 1 and 2. Homoserine is then activated by O-succinylation to form O-succinyl-L-homoserine via homoserine O-succinyltransferase (metA). Combining with L-cysteine, O-succinyl-L-homoserine form L-cystathionine and succinic acid by cystathionine gamma-synthase (metB). Cleavage of L-cystathionine by cystathionine beta-lyase (metC) or Protein MalY(as ) generates two small molecules: homocysteine and 2-aminoprop-2-enoate. Methionine synthase(MetH) or 5-methyltetrahydropteroyltriglutamate--homocysteine methyltransferase(MetE) will catalyzehomocysteine to form the final product: methionine. In E.coli, MetH can only function with existence of cobalamin (Vitamin B12), which can be available in the guy; without cobalamin, MetE will not be repressed so that it will catalyze the methionine. Methionine can be transported out of cell (into periplasmic space) by leucine efflux transporter.

Pathway: Methionine Biosynthesis (SMP0393934, PW403984)